seed:Central meta-cleavage pathway of aromatic compound degradation/Hydroxycinnamate to Dihydroxycinnamate in Escherichia coli K-12
Subsystem of Escherichia coli str. K-12 substr. MG1655 (brsynth/rpExtractSink), a genome-scale metabolic model of Escherichia coli K-12. It holds 5 reactions and 3 genes.
The model file names no subsystems; reactions are grouped by the subsystem or pathway that their identifiers have in BiGG, VMH, KEGG or MetaCyc, so a group may be only a fragment of its pathway.

- H(+) + NADH + 3-(3-hydroxyphenyl)propanoate + O2 → H2O + NAD(+) + 3-(2,3-dihydroxyphenyl)propanoate in the cytoplasm. R63C1E6E3 (EC 1.14.13.127), encoded by MHPA_ECOLI. Rhea 24785, 24786; KEGG R06786; MetaNetX MNXR94903.
- O2 + 3-(2,3-dihydroxyphenyl)propanoate → H(+) + (2E,4Z)-2-hydroxy-6-oxononadienedioate in the cytoplasm. R80882ADF (EC 1.13.11.16), encoded by MHPB_ECOLI. KEGG R04376; MetaNetX MNXR100695.
- H(+) + NADH + 3-(3-hydroxyphenyl)-(2E)-propenoate + O2 → 3-(2,3-dihydroxyphenyl)-(2E)-propenoate + H2O + NAD(+) in the cytoplasm. R7D6D8E5C (EC 1.14.13.127), encoded by MHPA_ECOLI. Rhea 27846, 27847; KEGG R06787; MetaNetX MNXR94893.
- 3-(2,3-dihydroxyphenyl)-(2E)-propenoate + O2 → H(+) + (2E,4Z,7E)-2-hydroxy-6-oxonona-2,4,7-trienedioate in the cytoplasm. R4DD38B2B (EC 1.13.11.16), encoded by MHPB_ECOLI. KEGG R06788; MetaNetX MNXR97379.
- 4-hydroxy-2-oxopentanoate → pyruvate + acetaldehyde in the cytoplasm. RD7F35508 (EC 4.1.2.n4, 4.1.3.39), encoded by HOA_ECOLI. KEGG R00750; MetaNetX MNXR100679.